One subsystem of Recon3D (draeger-lab/ModelPolisher), a genome-scale metabolic model of Homo sapiens: 152 reactions and 126 genes.

1. R Group Phosphotase 1, EC 3.1.6.8
   Adenosine Triphosphate + Coenzyme A + R Total => Adenosine Monophosphate + Diphosphate + R Total Coenzyme A  (cytosol)

2. R Group Phosphotase 2
   Adenosine Triphosphate + Coenzyme A + R Total 2 Position => Adenosine Monophosphate + Diphosphate + R Total 2 Coenzyme A  (cytosol)

3. R Group Phosphotase 3
   Adenosine Triphosphate + Coenzyme A + R Total 3 Position => Adenosine Monophosphate + Diphosphate + R Total 3 Coenzyme A  (cytosol)

4. Catalase A, Peroxisomal, EC 1.11.1.6
   2 Hydrogen Peroxide => Oxygen + 2 Water  (peroxisome)
   Genes: CAT
   Evidence: PMID 18634816, 18634817

5. Decaprenyl Synthase, EC 2.5.1.91
   7 Isopentenyl Diphosphate + Farnesyl Diphosphate => 7 Diphosphate + All Trans Decaprenyl Diphosphate  (cytosol)
   Evidence: PMID 16262699, 10586494
   Note: by analogy to other dimethyl transferase rxns. See PMID: 10586494, human interemidate (from C15 ->C50) not explicitly determined yet, however it is known to occur since this pathway is essential in Q10 synthesis. For human metabolism: may be associated w/ GeneID: 23590 TPRT - recheck lit in future IT and NJ

6. Carboxylic Acid Dissociation, EC 4.2.1.1
   Water + Carbon Dioxide => Proton + Bicarbonate  (mitochondrion)
   Genes: CA5A or CA5B
   Evidence: PMID 10677517

7. Inorganic Triphosphatase, EC 3.6.1.25
   Water + Triphosphate => Proton + Orthophosphate + Diphosphate  (cytosol)
   Evidence: PMID 14802382

8. Inorganic Diphosphatase, Endoplasmic Reticulum, EC 3.6.1.1
   Water + Diphosphate => Proton + 2 Orthophosphate  (endoplasmic reticulum)
   Genes: G6PC1 or G6PC3 or G6PC2

9. Inorganic Diphosphatase, Nuclear, EC 3.6.1.1
   Water + Diphosphate => Proton + 2 Orthophosphate  (nucleus)

10. Peroxidase (Multiple Substrates), EC 1.11.1.7
   Hydrogen Peroxide + Methanol => 2 Water + Formaldehyde  (cytosol)
   Genes: EPX or PRDX6
   Evidence: PMID 10464338
   Note: RS/TV (6/3/05) Peroxidases can act on a variety of substrates which are oxidized, not just methanol.

11. S- (Hydroxymethyl)Glutathione Synthase, EC 4.4.1.22
   Reduced Glutathione + Formaldehyde <=> Hydroxymethylglutathione  (cytosol)

12. S- (Hydroxymethyl)Glutathione Dehydrogenase, EC 1.1.1.284
   Nicotinamide Adenine Dinucleotide + Hydroxymethylglutathione <=> Proton + Nicotinamide Adenine Dinucleotide - Reduced + S-Formylglutathionate  (cytosol)
   Genes: ADH5
   Evidence: PMID 18288723

13. Fldact, EC 3.2.1.18
   Formaldehyde + 5,6,7,8-Tetrahydrofolate => Water + 5,10-Methylenetetrahydrofolate  (cytosol)
   Evidence: PMID 22041191
   Note: taken from adipocyte model

14. Alcohol Dehydrogenase (Methanol), EC 1.1.1.1
   Nicotinamide Adenine Dinucleotide + Methanol <=> Proton + Nicotinamide Adenine Dinucleotide - Reduced + Formaldehyde  (cytosol)
   Genes: ADH1A or ADH7 or ADH6 or (ADH1B and ADH1A) or (ADH1B and ADH1C) or ADH5 or ADH4 or (ADH1C and ADH1A) or ADH1B or ADHFE1 or PTGR3 or ADH1C or PTGR3
   Evidence: PMID 11128434, 11762128, 12592711, 9806434

15. Peroxidase (Multiple Substrates), EC 1.11.1.7
   Hydrogen Peroxide + Methanol => 2 Water + Formaldehyde  (lysosome)
   Genes: MPO
   Evidence: PMID 10777476, 14972011
   Note: RS/TV (6/3/05) Peroxidases can act on a variety of substrates which are oxidized, not just methanol.

16. Thioredoxin (Ubiquinone 10) Reductase (NADPH), EC 1.8.1.9
   Proton + Nicotinamide Adenine Dinucleotide Phosphate - Reduced + Ubiquinone-10 => Nicotinamide Adenine Dinucleotide Phosphate + Ubiquinol-10  (cytosol)
   Genes: TXNRD1 or TXNRD1 or TXNRD1 or TXNRD1
   Evidence: PMID 12435734, 8577704, 8999974
   Note: Xia et al, 2003, JBC, 2141-2146

17. Thioredoxin (Ubiquinone 10) Reductase (NADH), EC 1.8.1.9
   Proton + Nicotinamide Adenine Dinucleotide - Reduced + Ubiquinone-10 => Nicotinamide Adenine Dinucleotide + Ubiquinol-10  (cytosol)
   Genes: TXNRD1 or TXNRD1 or TXNRD1 or TXNRD1
   Evidence: PMID 12435734, 8577704, 8999974
   Note: Xia et al, 2003, JBC, 2141-2146

18. Fe (II):Oxygen Oxidoreductase, EC 1.16.3.1
   4 Proton + 4 Iron (Fe2+) + Oxygen => 2 Water + 4 Iron (Fe3+)  (extracellular space)
   Genes: CP or (FTL and FTH1 and CP) or (FTMT)
   Evidence: PMID 16405854, 2154449, 9162052, 9722559

19. Acetate:Coa Ligase (AMP-Forming), EC 6.2.1.1
   Proton + Adenosine Triphosphate + Acetate => Diphosphate + Acetyl Adenylate  (cytosol)
   Genes: ACSS2 or ACSS1
   Evidence: PMID 10843999, 14086739, 238571, 2901103

20. Acetyl Adenylate:Coa Ligase (AMP-Forming), EC 6.2.1.1
   Coenzyme A + Acetyl Adenylate => Proton + Acetyl Coenzyme A + Adenosine Monophosphate  (cytosol)
   Genes: ACSS2 or ACSS1
   Evidence: PMID 10843999, 14086739, 238571, 2901103

21. Succinyl Coenzyme A:Glycine C-Succinyl-Transferase (Decarboxylating), EC 2.3.1.37
   Glycine + Succinyl Coenzyme A <=> Coenzyme A + 2-Amino-3-Oxoadipate  (mitochondrion)
   Genes: ALAS1 or ALAS2
   Evidence: PMID 7592562

22. Succinyl Coenzyme A:Glycine C-Succinyl-Transferase (Decarboxylating), EC 2.3.1.37
   Proton + 2-Amino-3-Oxoadipate <=> Carbon Dioxide + 5-Amino-4-Oxopentanoate  (mitochondrion)
   Genes: ALAS1 or ALAS2
   Evidence: PMID 7592562

23. Glycerone Phosphate Phosphohydrolase (Alkaline Optimum), EC 3.1.3.1
   Water + Dihydroxyacetone Phosphate <=> Orthophosphate + Glycerone  (extracellular space)
   Genes: ALPL
   Evidence: PMID 1730777, 3042787

24. Glycerol:NADP+ Oxidoreductase, EC 1.1.1.72
   Nicotinamide Adenine Dinucleotide Phosphate + Glycerol => Proton + Nicotinamide Adenine Dinucleotide Phosphate - Reduced + D-Glyceraldehyde  (mitochondrion)
   Genes: AKR1B1 or AKR1A1
   Evidence: PMID 11716357, 6753936, 6815419, 8916913, 9693960

25. D-Glyceraldehyde:NAD+ Oxidoreductase, EC 1.2.1.3
   Water + Nicotinamide Adenine Dinucleotide + D-Glyceraldehyde => 2 Proton + Nicotinamide Adenine Dinucleotide - Reduced + D-Glycerate  (mitochondrion)
   Genes: ALDH3A2 or ALDH2 or ALDH1B1 or ALDH9A1 or ALDH7A1
   Evidence: PMID 12705826, 170276, 6189823, 6285247, 8155713

26. ATP:(R)-Glycerate 3-Phosphotransferase, EC 2.7.1.31
   Adenosine Triphosphate + D-Glycerate => Proton + Adenosine Diphosphate + 3-Phospho-D-Glycerate  (mitochondrion)
   Genes: GLYCTK
   Evidence: PMID 16753811, 216417, 2537226, 6252205

27. Citrate Hydro-Lyase, EC 4.2.1.4
   Citrate <=> Water + Cis-Aconitate  (mitochondrion)
   Genes: ACO2 or ACO1
   Evidence: PMID 15263083, 16511074

28. Propanoate:Coa Ligase (AMP-Forming), EC 2.7.7.12
   Proton + Adenosine Triphosphate + Propionate => Diphosphate + Propinol Adenylate  (mitochondrion)
   Genes: ACSS3 or ACSS2 or ACSS1
   Evidence: PMID 10843999, 1924964, 2009071, 2884217, 7341659

29. Propinol Adenylate:Coa Ligase (AMP-Forming), EC 6.2.1.17
   Coenzyme A + Propinol Adenylate => Proton + Propanoyl Coenzyme A + Adenosine Monophosphate  (mitochondrion)
   Genes: ACSS3 or ACSS2 or ACSS1
   Evidence: PMID 10843999, 1924964, 2009071, 2884217, 7341659

30. Lactose 6-Phosphate Galactohydrolase, EC 3.2.1.23
   Water + Lactose-6P => Orthophosphate + Lactose  (extracellular space)
   Genes: GLB1
   Evidence: PMID 3109378

31. Pyruvate:[Dihydrolipoyllysine-Residue Acetyltransferase]-Lipoyllysine 2-Oxidoreductase (Decarboxylating, Acceptor-Acetylating), EC 1.2.4.1
   Proton + Pyruvate + Lipoamide => Carbon Dioxide + S-Acetyldihydrolipoamide  (mitochondrion)
   Genes: (PDHA1 and PDHB) or PDHA2
   Evidence: PMID 18032470, 2323578, 2748588

32. Acetyl Coenzyme A:Enzyme N6- (Dihydrolipoyl)Lysine S-Acetyltransferase, EC 2.3.1.12
   Coenzyme A + S-Acetyldihydrolipoamide => Acetyl Coenzyme A + Dihydrolipoamide  (mitochondrion)
   Genes: DLAT
   Evidence: PMID 12108679, 14741190

33. 3-Methyl-2-Oxobutanoate:[Dihydrolipoyllysine-Residue (2-Methylpropanoyl)Transferase] Lipoyllysine 2-Oxidoreductase (Decarboxylating, Acceptor-2-Methylpropanoylating), EC 1.2.4.4
   Proton + 3-Methyl-2-Oxobutanoate + Lipoamide => Carbon Dioxide + S-(2-Methylpropanoyl)-Dihydrolipoamide  (mitochondrion)
   Genes: BCKDHA and BCKDHB and TMEM91
   Evidence: PMID 11839747, 12387880, 15576032

34. 4-Methyl-2-Oxopentanoate:[Dihydrolipoyllysine-Residue (2-Methylpropanoyl)Transferase] Lipoyllysine 2-Oxidoreductase (Decarboxylating, Acceptor-2-Methylpropanoylating), EC 1.2.4.4
   Proton + 4-Methyl-2-Oxopentanoate + Lipoamide => Carbon Dioxide + S-(3-Methylbutanoyl)-Dihydrolipoamide  (mitochondrion)
   Genes: BCKDHA and BCKDHB and TMEM91
   Evidence: PMID 11839747, 12387880, 15576032

35. 3-Methylbutanoyl Coenzyme A:Enzyme N6- (Dihydrolipoyl)Lysine S- (3-Methylbutanoyl)Transferase Valine, Leucine And Isoleucine Degradation, EC 2.3.1.168
   Coenzyme A + S-(3-Methylbutanoyl)-Dihydrolipoamide => Isovaleryl Coenzyme A + Dihydrolipoamide  (mitochondrion)
   Genes: DBT
   Evidence: PMID 1943690

36. Isomaltose 6-Alpha-D-Glucanohydrolase, EC 3.2.1.10
   Water + Isomaltose, Brachiose <=> 2 D-Glucose  (extracellular space)
   Genes: SI
   Evidence: PMID 17194452

37. ATP:Sedoheptulose 7-Phosphate 1-Phosphotransferase, EC 2.7.1.11
   Adenosine Triphosphate + Sedoheptulose 7-Phosphate <=> Proton + Adenosine Diphosphate + Sedoheptulose 1,7-Bisphosphate  (cytosol)
   Genes: PFKL
   Evidence: PMID 4084320, 4272358

38. Sedoheptulose 1, 7-Bisphosphate D-Glyceraldehyde-3-Phosphate-Lyase Carbon Fixation, EC 4.1.2.13
   Sedoheptulose 1,7-Bisphosphate <=> Dihydroxyacetone Phosphate + D-Erythrose 4-Phosphate  (cytosol)
   Genes: ALDOC or ALDOB or ALDOA
   Evidence: PMID 10214945, 2198022, 4052378, 4084320, 6952783

39. UTP:Sedoheptulose 7-Phosphate 1-Phosphotransferase, EC 2.7.1.11
   Uridine-5'-TrIphosphate + Sedoheptulose 7-Phosphate <=> Proton + Uridine Diphosphate + Sedoheptulose 1,7-Bisphosphate  (cytosol)
   Genes: PFKL
   Evidence: PMID 11945275

40. Isocitrate:NADP+ Oxidoreductase (Decarboxylating), EC 1.1.1.42
   Nicotinamide Adenine Dinucleotide Phosphate + Isocitric Acid => Proton + Nicotinamide Adenine Dinucleotide Phosphate - Reduced + Oxalosuccinate  (mitochondrion)
   Genes: IDH1 or IDH2
   Evidence: PMID 10521434, 16489927, 9866202

41. Oxalosuccinate:NADP+ Oxidoreductase (Decarboxylating), EC 1.1.1.42
   Proton + Oxalosuccinate => 2-Oxoglutarate + Carbon Dioxide  (mitochondrion)
   Genes: (IDH3G and IDH3B and IDH3A) or IDH1 or IDH2
   Evidence: PMID 16489927, 9866202

42. Ec:1.1.1.42
   Nicotinamide Adenine Dinucleotide + Isocitric Acid <=> Proton + Nicotinamide Adenine Dinucleotide - Reduced + Oxalosuccinate  (mitochondrion)
   Genes: (IDH3G and IDH3B and IDH3A) or IDH1 or IDH2
   Evidence: PMID 10521434, 16489927, 18484410, 9866202

43. Isocitrate:NADP+ Oxidoreductase (Decarboxylating), EC 1.1.1.42
   Nicotinamide Adenine Dinucleotide Phosphate + Isocitric Acid <=> Proton + Nicotinamide Adenine Dinucleotide Phosphate - Reduced + Oxalosuccinate  (peroxisome)
   Genes: IDH1 or IDH2
   Evidence: PMID 10521434, 16489927, 9866202

44. Oxalosuccinate:NADP+ Oxidoreductase (Decarboxylating), EC 1.1.1.42
   Proton + Oxalosuccinate => 2-Oxoglutarate + Carbon Dioxide  (peroxisome)
   Genes: IDH1 or IDH2
   Evidence: PMID 16489927, 9866202

45. Isocitrate Hydro-Lyase, EC 4.2.1.3
   Isocitric Acid => Water + Cis-Aconitate  (mitochondrion)
   Genes: ACO2 or ACO1
   Evidence: PMID 15263083, 16511074

46. 2-Oxoadipate:Lipoamde 2-Oxidoreductase (Decarboxylating And Acceptor-Succinylating) Lysine Degradation, EC 1.2.4.2
   Proton + 2-Oxoadipate + Lipoamide => Carbon Dioxide + S-Glutaryldihydrolipoamide  (mitochondrion)
   Genes: OGDH
   Evidence: PMID 10676873

47. Glutaryl Coenzyme A:Dihydrolipoamide S-Succinyltransferase Lysine Degradation, EC 2.3.1.61
   Coenzyme A + S-Glutaryldihydrolipoamide => Glutaryl Coenzyme A + Dihydrolipoamide  (mitochondrion)
   Genes: DLST
   Evidence: PMID 9620315

48. Phenylacetaldehyde:NAD+ Oxidoreductase Phenylalanine Metabolism Styrene Degradation, EC 1.2.1.5
   Water + Nicotinamide Adenine Dinucleotide + Phenylacetaldehyde => 2 Proton + Nicotinamide Adenine Dinucleotide - Reduced + Phenylacetate  (mitochondrion)
   Genes: ALDH3B1 or ALDH3A1 or ALDH3B2 or ALDH1A3
   Evidence: PMID 15230339

49. Aldehyde:NADP+ Oxidoreductase Phenylalanine Metabolism, EC 1.2.1.5
   Water + Nicotinamide Adenine Dinucleotide Phosphate + Phenylacetaldehyde => 2 Proton + Nicotinamide Adenine Dinucleotide Phosphate - Reduced + Phenylacetate  (mitochondrion)
   Genes: ALDH3B1 or ALDH3A1 or ALDH3B2 or ALDH1A3
   Evidence: PMID 17379813, 18621017

50. Gentisate Aldehyde:NAD+ Oxidoreductase Tyrosine Metabolism, EC 1.2.1.29
   Water + Nicotinamide Adenine Dinucleotide + Gentisate Aldehyde <=> 2 Proton + Nicotinamide Adenine Dinucleotide - Reduced + 2,5-Dihydroxybenzoate  (cytosol)
   Evidence: PMID 11569919, 16143537

51. 4-Nitrophenyl Phosphate Phosphohydrolase Gamma-Hexachlorocyclohexane Degradation, EC 3.1.3.41
   Water + 4-Nitrophenyl-Phosphate <=> 4-Nitrophenolate + Orthophosphate  (extracellular space)
   Genes: ALPL
   Evidence: PMID 11797369, 1730777, 388794

52. CTP:D-Tagatose 6-Phosphate 1-Phosphotransferase, EC 2.7.1.11
   Cytidine-5'-Triphosphate + D-Tagatofuranose 6-Phosphate <=> Proton + Cytidine-5'-DIphosphate + D-Tagatofuranose 1,6-Bisphosphate  (cytosol)
   Genes: PFKL
   Evidence: PMID 131802, 1810251, 193556, 2987258, 6091737

53. ITP:D-Tagatose 6-Phosphate 1-Phosphotransferase, EC 2.7.1.11
   Iinosine-5'-Triphosphate + D-Tagatofuranose 6-Phosphate <=> Proton + Inosine-5'-Diphosphate + D-Tagatofuranose 1,6-Bisphosphate  (cytosol)
   Genes: PFKL
   Evidence: PMID 131802, 1810251

54. Galactosylglycerol Galactohydrolase, EC 3.2.1.23
   Water + Galactosylglycerol <=> D-Galactose + Glycerol  (extracellular space)
   Genes: GLA
   Evidence: PMID 3569296

55. (S)-Methylmalonate Semialdehyde:NAD+ Oxidoreductase Valine, Leucine And Isoleucine Degradation, EC 1.2.1.3
   Water + Nicotinamide Adenine Dinucleotide + 2-Methyl-3-Oxopropanoate <=> 2 Proton + Nicotinamide Adenine Dinucleotide - Reduced + Methylmalonate  (cytosol)
   Genes: ALDH3A2 or ALDH2 or ALDH1B1 or ALDH9A1 or ALDH7A1
   Evidence: PMID 10947204, 10989432, 1527093, 16683190, 8120000, 8155713, 8634152, 9787093

56. (5-Glutamyl)-Peptide:Amino-Acid 5-Glutamyltransferase Cyanoamino Acid Metabolism, EC 2.3.2.2
   Proton + L-Glutamate + L-3-Cyanoalanine => Water + Gamma-Glutamyl-Beta-Cyanoalanine  (extracellular space)
   Genes: (GGT5 or GGT1 or GGTLC1 or GGT2P or LOC102724197 or GGT7 or GGT6) or ((GGT5 or GGT1 or GGTLC1 or GGT2P or LOC102724197 or GGT7 or GGT6) and GGTLC2)
   Evidence: PMID 1968061

57. (5-Glutamyl)-Peptide:Amino-Acid 5-Glutamyltransferase Cyanoamino Acid Metabolism, EC 2.3.2.2
   2 Proton + L-Glutamate + L-3-Cyanoalanine => Water + Gamma-Glutamyl-3-Aminopropiononitrile + Carbon Dioxide  (extracellular space)
   Genes: (GGT5 or GGT1 or GGTLC1 or GGT2P or LOC102724197 or GGT7 or GGT6) or ((GGT5 or GGT1 or GGTLC1 or GGT2P or LOC102724197 or GGT7 or GGT6) and GGTLC2)
   Evidence: PMID 1968061

58. (S)-3-Methyl-2-Oxopentanoate:[Dihydrolipoyllysine-Residue (2-Methylpropanoyl)Transferase] Lipoyllysine 2-Oxidoreductase (Decarboxylating, Acceptor-2-Methylpropanoylating), EC 1.2.4.4
   Proton + 3-Methyl-2-Oxopentanoate + Lipoamide => Carbon Dioxide + S-(2-Methylbutanoyl)-Dihydrolipoamide  (mitochondrion)
   Genes: BCKDHA and BCKDHB and TMEM91
   Evidence: PMID 11839747, 12387880, 15576032

59. (S)-2-Methylbutanoyl Coenzyme A:Enzyme N6- (Dihydrolipoyl)Lysine S- (2-Methylbutanoyl)Transferase Valine, Leucine And Isoleucine Degradation, EC 2.3.1.168
   Coenzyme A + S-(2-Methylbutanoyl)-Dihydrolipoamide => 2-Methylbutanoyl Coenzyme A + Dihydrolipoamide  (mitochondrion)
   Genes: DBT
   Evidence: PMID 1943690

60. 2-Amino-4-Hydroxy-6- (Erythro-1, 2, 3-Trihydroxypropyl) Dihydropteridine Triphosphate Phosphohydrolase (Alkaline Optimum), EC 3.1.3.1
   3 Water + 7,8-Dihydroneopterin 3-Triphosphate <=> 2 Proton + 3 Orthophosphate + Dihydroneopterin  (extracellular space)
   Genes: ALPL
   Evidence: PMID 1730777

61. (S)-3-Hydroxyhexadecanoyl Coenzyme A Hydro-Lyase, EC 4.2.1.17
   Water + Trans-Hexadec-2-Enoyl Coenzyme A => 3S-Hydroxyhexadecanoyl Coenzyme A  (mitochondrion)
   Genes: HADHA and EHHADH and ECHS1
   Evidence: PMID 8012501, 8188243

62. 3-Ketolactose Galactohydrolase, EC 3.2.1.23
   Water + 3-Ketolactose => D-Glucose + 3-Keto-Beta-D-Galactose  (extracellular space)
   Genes: GLB1
   Evidence: PMID 3109378

63. 3, 4-Dihydroxymandelaldehyde:NAD+ Oxidoreductase Tyrosine Metabolism, EC 1.2.1.5
   Water + Nicotinamide Adenine Dinucleotide + 3,4-Dihydroxymandelaldehyde <=> 2 Proton + Nicotinamide Adenine Dinucleotide - Reduced + 3,4-Dihydroxymandelate  (mitochondrion)
   Genes: ALDH3B1 or ALDH3A1 or ALDH3B2 or ALDH1A3
   Evidence: PMID 10424772, 11958479, 3466164

64. 3, 4-Dihydroxymandelaldehyde:NADP+ Oxidoreductase Tyrosine Metabolism, EC 1.2.1.5
   Water + Nicotinamide Adenine Dinucleotide Phosphate + 3,4-Dihydroxymandelaldehyde => 2 Proton + Nicotinamide Adenine Dinucleotide Phosphate - Reduced + 3,4-Dihydroxymandelate  (mitochondrion)
   Genes: ALDH3B1 or ALDH3A1 or ALDH3B2 or ALDH1A3
   Evidence: PMID 11790142, 12604221

65. 3-Methoxy-4-Hydroxyphenylacetaldehyde:NAD+ Oxidoreductase Tyrosine Metabolism, EC 1.2.1.5
   Water + Nicotinamide Adenine Dinucleotide + (4-Hydroxy-3-Methoxyphenyl)Acetaldehyde <=> 2 Proton + Nicotinamide Adenine Dinucleotide - Reduced + Homovanillate  (mitochondrion)
   Genes: ALDH3B1 or ALDH3A1 or ALDH3B2 or ALDH1A3
   Evidence: PMID 17379813, 18621017

66. 3-Methoxy-4-Hydroxyphenylacetaldehyde:NADP+ Oxidoreductase Tyrosine Metabolism, EC 1.2.1.5
   Water + Nicotinamide Adenine Dinucleotide Phosphate + (4-Hydroxy-3-Methoxyphenyl)Acetaldehyde => 2 Proton + Nicotinamide Adenine Dinucleotide Phosphate - Reduced + Homovanillate  (mitochondrion)
   Genes: ALDH3B1 or ALDH3A1 or ALDH3B2 or ALDH1A3
   Evidence: PMID 1898068

67. 3-Methoxy-4-Hydroxyphenylglycolaldehyde:NAD+ Oxidoreductase Tyrosine Metabolism, EC 1.2.1.5
   Water + Nicotinamide Adenine Dinucleotide + 3-Methoxy-4-Hydroxyphenylglycolaldehyde <=> 2 Proton + Nicotinamide Adenine Dinucleotide - Reduced + 3-Methoxy-4-Hydroxymandelate  (mitochondrion)
   Genes: ALDH3B1 or ALDH3A1 or ALDH3B2 or ALDH1A3
   Evidence: PMID 17379813, 18621017

68. 3-Methoxy-4-Hydroxyphenylglycolaldehyde:NADP+ Oxidoreductase Tyrosine Metabolism, EC 1.2.1.5
   Water + Nicotinamide Adenine Dinucleotide Phosphate + 3-Methoxy-4-Hydroxyphenylglycolaldehyde => 2 Proton + Nicotinamide Adenine Dinucleotide Phosphate - Reduced + 3-Methoxy-4-Hydroxymandelate  (mitochondrion)
   Genes: ALDH3B1 or ALDH3A1 or ALDH3B2 or ALDH1A3
   Evidence: PMID 17379813, 18621017

69. Uroporphyrinogen I Carboxy-Lyase, EC 4.1.1.37
   4 Proton + Uroporphyrinogeni <=> Coproporphyrinogen I + 4 Carbon Dioxide  (extracellular space)
   Genes: UROD
   Evidence: PMID 17360334

70. 3-Hydroxy-2-Methylpropanoyl Coenzyme A Hydrolase, EC 3.1.2.4
   Water + 3-Hydroxyisobutyryl Coenzyme A => Proton + Coenzyme A + 3-Hydroxy-2-Methylpropanoate  (mitochondrion)
   Genes: HIBCH
   Evidence: PMID 11580916, 8188708

71. Spontaneous Reaction, EC 1.5.1.20
   Water + Thiosulfate => 2 Proton + Sulfate + Hydrosulfide  (cytosol)
   Evidence: PMID 1119805, 2383427

72. Citrate Oxaloacetate-Lyase ( (Pro-3S)-Ch2Coo- ->Acetate), EC 4.1.3.6
   Citrate => Acetate + Oxaloacetate  (mitochondrion)
   Evidence: PMID 11741334

73. Methylsterol Monooxygenase, EC 1.14.13.72
   2 Oxygen + Proton + Nicotinamide Adenine Dinucleotide Phosphate - Reduced + 14-Demethyllanosterol => 2 Water + Nicotinamide Adenine Dinucleotide Phosphate + 4Alpha-Methylzymosterol-4-Carboxylate  (endoplasmic reticulum)
   Evidence: PMID 14653780, 6299366, 7430141

74. Hydroxysteroid (17-Beta) Dehydrogenase 7, EC 1.1.1.270
   3 Proton + Nicotinamide Adenine Dinucleotide Phosphate + 3-Keto-4-Methylzymosterol <=> Nicotinamide Adenine Dinucleotide Phosphate - Reduced + 4Alpha-Methylzymosterol  (endoplasmic reticulum)
   Genes: HSD17B7
   Evidence: PMID 10544267, 12732193, 12829805

75. Amylo-1, 6-Glucosidase, 4-Alpha-Glucanotransferase, EC 3.2.1.33
   D-Glucose + Glycogen, Structure 3 (Glycogenin-7[1,4-Glc]) => Water + Glycogenin-G7G1  (cytosol)
   Genes: AGL
   Evidence: PMID 12133002, 4475632, 5810070

76. Amylo-1, 6-Glucosidase, 4-Alpha-Glucanotransferase, EC 2.4.1.25
   Glycogenin-G7G1 => Phosphorylase-Limit Dextrin (Glycogenin-1,6{4[1,4-Glc], 4[1,4-Glc]})  (cytosol)
   Genes: AGL
   Evidence: PMID 12133002, 4475632, 5810070

77. D-Galactosyl-N-Acetyl-D-Galactosaminyl- (N-Acetylneuraminyl)-D- Galactosyl-D-Glucosylceramide Galactohydrolase, EC 3.2.1.23
   Water + Gm1-Pool => D-Galactose + Gm2-Pool  (extracellular space)
   Genes: GLB1
   Evidence: PMID 12133002, 4475632, 5810070

78. Acyl-CoA Oxidase, EC 1.3.3.6
   Butanoyl Coenzyme A + Ubiquinone-10 => Crotonoyl Coenzyme A + Ubiquinol-10  (mitochondrion)
   Genes: ACOX3 or ACOX1
   Evidence: PMID 17603022, 1774065, 3597357, 6240978, 7876265

79. Alcohol Dehydrogenase (NADP+), EC 1.1.1.2
   Nicotinamide Adenine Dinucleotide Phosphate + L-Gulonate <=> Proton + Nicotinamide Adenine Dinucleotide Phosphate - Reduced + D-Glucuronate  (cytosol)
   Genes: AKR1A1
   Evidence: PMID 1748675

80. Beta-Glucuronidase, EC 3.2.1.31
   Water + Gama-Cehc-Glucuronide <=> Proton + D-Glucuronate + Gama-Carboxyethyl-Hydroxychroman  (cytosol)
   Genes: KL
   Evidence: PMID 10191290

81. Glucuronosyltransferase, EC 2.4.1.17
   Uridine-5'-Diphosphate-Glucuronate + Gama-Carboxyethyl-Hydroxychroman => Uridine Diphosphate + Gama-Cehc-Glucuronide  (cytosol)
   Genes: UGT1A1
   Evidence: PMID 10191290

82. Beta-Glucuronidase, EC 3.2.1.31
   Water + Alpha-Cehc-Glucuronide <=> Proton + D-Glucuronate + 3'-Carboxy-Alpha-Chromanol  (cytosol)
   Genes: KL
   Evidence: PMID 10191290, 10690708, 11087858, 11818531

83. Glucuronosyltransferase, EC 2.4.1.17
   Uridine-5'-Diphosphate-Glucuronate + 3'-Carboxy-Alpha-Chromanol => Uridine Diphosphate + Alpha-Cehc-Glucuronide  (cytosol)
   Genes: UGT1A1
   Evidence: PMID 10191290

84. RE0936
   Water + Beta-Casomorphin <=> L-Isoleucine + Beta-Casomorphin (1-6)  (extracellular space)
   Genes: ACE2
   Evidence: PMID 10969042, 11815627

85. RE0937, EC 3.1.6.2
   Water + Neocasomorphin <=> L-Isoleucine + Neocasomorphin (1-5)  (extracellular space)
   Genes: ACE2
   Evidence: PMID 10969042, 11815627

86. RE0938
   Water + Apelin-13 <=> L-Phenylalanine + Apelin (1-12)  (extracellular space)
   Genes: ACE2
   Evidence: PMID 10969042, 11384769, 11815627

87. Chymase, EC 3.4.21.39
   2 Water + Kinetensin <=> L-Leucine + L-Phenylalanine + Kinetensin 1-7  (extracellular space)
   Genes: CMA1
   Evidence: PMID 1800960

88. Carboxypeptidase A, EC 3.4.17.1
   Water + Kinetensin <=> L-Leucine + Kinetensin 1-8  (extracellular space)
   Genes: CPA1 or CPA2 or CPA6 or CPA5
   Evidence: PMID 1800960

89. Carboxypeptidase A, EC 3.4.17.1
   Water + Neuromedin N <=> L-Leucine + Neuromedin N (1-4)  (extracellular space)
   Genes: CPA1 or CPA2 or CPA6 or CPA5
   Evidence: PMID 1309362

90. Tryptase, EC 3.4.21.59
   2 Water + Kinetensin <=> L-Leucine + Kinetensin 1-3 + Kinetensin 4-8  (extracellular space)
   Genes: TPSAB1 or TPSB2 or TPSD1
   Evidence: PMID 1800960

91. Peroxidase, EC 1.11.1.7
   3 Hydrogen Peroxide + 2 Cyanosulfurous Acid Anion => 6 Proton + 2 Water + 2 Sulfite + 2 Cyanate  (extracellular space)
   Genes: LPO
   Evidence: PMID 11013238

92. Thiosulfate Sulfurtransferase, EC 2.8.1.1
   Hydrogen Cyanide + Thiosulfate <=> Proton + Sulfite + Thiocyanate  (mitochondrion)
   Genes: TST
   Evidence: PMID 1953758, 9070219

93. 2',3'-Cyclic-Nucleotide 3'-Phosphodiesterase, EC 3.1.4.37
   Water + 2,3-Cyclic Uridine-5'-Monophosphate <=> Proton + 3-Uridine-5'-Monophosphate  (extracellular space)
   Genes: CNP
   Evidence: PMID 12225906

94. Catechol O-Methyltransferase, EC 2.1.1.6
   S-Adenosyl-L-Methionine + N-Benzoylglycinate => Proton + S-Adenosyl-L-Homocysteine + O-Methylhippurate  (cytosol)
   Evidence: PMID 4436409

95. Band Membrane Protein-Methyltransferase
   S-Adenosyl-L-Methionine + Band Membrane Protein (Universal, Erythrocyte --> 2.1,3,4.1) <=> Proton + S-Adenosyl-L-Homocysteine + Band Membrane Protein (Methylated, Universal, Erythrocyte -> 2.1,3,4.1)  (cytosol)
   Evidence: PMID 21749716
   Note: taken from RBC model

96. 3Alpha-Hydroxysteroid 3-Dehydrogenase (Si-Specific), EC 1.1.1.50
   Proton + Nicotinamide Adenine Dinucleotide - Reduced + 5Alpha-Pregnane-3,20-Dione <=> Nicotinamide Adenine Dinucleotide + Allopregnanolone  (cytosol)
   Evidence: PMID 12416991

97. Steroid 21-Monooxygenase, EC 1.14.99.10
   Oxygen + Proton + Nicotinamide Adenine Dinucleotide - Reduced + Allopregnanolone => Water + Nicotinamide Adenine Dinucleotide + 21-Hydroxyallopregnanolone  (cytosol)
   Evidence: PMID 12376740

98. Peptidyl-Dipeptidase A, EC 3.4.15.1
   Water + N-Acetyl-Seryl-Aspartyl-Lysyl-Proline <=> N-Acetyl-Seryl-Aspartate + Lysyl-Proline  (extracellular space)
   Genes: ACE or ACE2
   Evidence: PMID 11244003

99. Peroxidase, EC 1.11.1.7
   Proton + Hypochlorous Acid + Nitrite <=> Water + Nitryl Chloride  (extracellular space)
   Genes: LPO
   Evidence: PMID 9450756

100. NADPH:Quinone Reductase, EC 1.6.5.5
   Proton + Nicotinamide Adenine Dinucleotide Phosphate - Reduced + Dopaminochrome <=> Nicotinamide Adenine Dinucleotide Phosphate + Leukoaminochrome  (cytosol)
   Evidence: PMID 9164836

101. Beta-Glucuronidase, EC 3.2.1.31
   Water + Gama-Cehc-Glucuronide <=> Proton + D-Glucuronate + Gama-Carboxyethyl-Hydroxychroman  (extracellular space)
   Genes: KL
   Evidence: PMID 10191290

102. Beta-Glucuronidase, EC 3.2.1.31
   Water + Alpha-Cehc-Glucuronide <=> Proton + D-Glucuronate + 3'-Carboxy-Alpha-Chromanol  (extracellular space)
   Genes: KL
   Evidence: PMID 10191290, 10690708, 11087858, 11818531

103. P-Cresol Sulfate Formation from P-Cresol
   3'-Phosphoadenylyl Sulfate + P-Cresol => Adenosine 3,5-Bismonophosphate + P-Cresol Sulfate  (cytosol)
   Genes: SULT1A1
   Evidence: PMID 19667173, 22306194
   Note: AH: p-cresol sulfate is a common mammalian-microbial co-metabolite that is formed from microbiota-derived p-cresol. Carried out by the same human cytosolic sulfotransferase SULT1A1 (gene ID 6817) that works on acetaminophen (also in hepatocytes).

104. Carboxylic Acid Dissociation, EC 4.2.1.1
   Water + Carbon Dioxide <=> Proton + Bicarbonate  (cytosol)
   Genes: CA3 or CA12 or CA13 or CA4 or CA7 or CA14 or CA7 or CA12 or CA1 or CA9 or CA2 or CA6
   Evidence: PMID 11101628, 11172051, 11676494, 14600151, 7574487

105. Propanoate:Coa Ligase (AMP-Forming) Ec:6.2.1.1 Ec:6.2.1.17, EC 1.5.1.3
   Proton + Adenosine Triphosphate + Propionate => Diphosphate + Propinol Adenylate  (cytosol)
   Genes: ACSS3 or ACSS2 or ACSS1
   Evidence: PMID 10843999, 1924964, 2009071, 2884217, 7341659

106. Propinol Adenylate:Coa Ligase (AMP-Forming) Ec:6.2.1.17 Ec:6.2.1.1
   Coenzyme A + Propinol Adenylate => Proton + Adenosine Monophosphate + Propanoyl Coenzyme A  (cytosol)
   Genes: ACSS3 or ACSS2 or ACSS1
   Evidence: PMID 10843999, 1924964, 2009071, 2884217, 7341659

107. Isocitrate:NADP+ Oxidoreductase (Decarboxylating) Ec:1.1.1.42
   Nicotinamide Adenine Dinucleotide Phosphate + Isocitric Acid <=> Proton + Nicotinamide Adenine Dinucleotide Phosphate - Reduced + Oxalosuccinate  (cytosol)
   Genes: IDH1 or IDH2
   Evidence: PMID 10521434, 16489927, 9866202

108. Oxalosuccinate:NADP+ Oxidoreductase (Decarboxylating) Ec:1.1.1.42
   Proton + Oxalosuccinate => 2-Oxoglutarate + Carbon Dioxide  (cytosol)
   Genes: IDH1
   Evidence: PMID 16489927, 9866202

109. Oxaloacetate Decarboxylase, EC 1.1.1.38, 1.1.1.40, 4.1.1.3
   Proton + Oxaloacetate => Pyruvate + Carbon Dioxide  (cytosol)

110. D-Glyceraldehyde:NAD+ Oxidoreductase Ec:1.2.1.3
   Water + Nicotinamide Adenine Dinucleotide + D-Glyceraldehyde <=> 2 Proton + Nicotinamide Adenine Dinucleotide - Reduced + D-Glycerate  (cytosol)
   Genes: ALDH3A2 or ALDH2 or ALDH1B1 or ALDH9A1 or ALDH7A1
   Evidence: PMID 12705826, 170276, 6189823, 6285247, 8155713

111. ATP:(R)-Glycerate 3-Phosphotransferase Ec:2.7.1.31
   Adenosine Triphosphate + D-Glycerate => Proton + Adenosine Diphosphate + 3-Phospho-D-Glycerate  (cytosol)
   Genes: GLYCTK
   Evidence: PMID 16753811, 216417, 2537226, 6252205

112. Transport of De-Fuc Form of Pa6, Lysosomal
   De-Fuc Form Of Pa6 (Wo Peptide Linkage) [cytosol] <=> De-Fuc Form Of Pa6 (Wo Peptide Linkage) [lysosome]

113. HMR 5409, EC 3.1.1.13
   Carbonic Acid => Proton + Bicarbonate  (extracellular space)

114. Carbonic Acid Hydro-Lyase, EC 4.2.1.1
   Proton + Bicarbonate <=> Water + Carbon Dioxide  (extracellular space)
   Genes: CA12 or CA2 or CA9 or CA14 or CA6 or CA1 or CA4 or CA7 or CA8 or CA13
   Evidence: PMID 10938543, 11493685, 12713833, 12747791, 14640555, 17259996, 17504134, 17826101, 7011879, 7672338

115. Carboxylesterase, EC 3.1.1.1, 3.1.1.84, 3.1.1.56
   Water + Cocaine => Proton + Benzoate + Ecgoninium Methyl Ester  (cytosol)
   Genes: CES5A or CES3 or CES2 or CES1

116. HMR 9561
   Water + Retinyl Palmitate => Hexadecanoate (N-C16:0) + Retinol  (extracellular space)
   Genes: CLPS
   Evidence: PMID 10769148, 8017323

117. GTP:5-Hydroxy-L-Lysine O-Phosphotransferase, EC 2.7.1.81
   Guanosine-5'-Triphosphate + Erythro-5-Hydroxy-L-Lysine <=> Guanosine-5'-Diphosphate + 5-Phosphonooxy-L-Lysine  (cytosol)
   Genes: HYKK

118. 5-Phosphonooxy-L-Lysine Phospho-Lyase, EC 4.2.3.134
   Water + 5-Phosphonooxy-L-Lysine => Ammonium + Orthophosphate + L-Allysine  (cytosol)
   Genes: PHYKPL

119. NADH:Ferricytochrome-B5 Oxidoreductase, EC 1.6.2.2
   Nicotinamide Adenine Dinucleotide - Reduced + 2 Ferricytochrome B5 => Proton + Nicotinamide Adenine Dinucleotide + 2 Ferrocytochrome B5  (cytosol)
   Genes: CYB5R3 or CYB5R1 or CYB5R2
   Evidence: PMID 2500149, 6841358, 7294831, 8143727

120. Steroyl Coenzyme A, Hydrogen-Donor:Oxygen Oxidoreductase Polyunsaturated Fatty Acid Biosynthesis, EC 1.14.19.1
   Oxygen + 2 Proton + Palmitoyl Coenzyme A (N-C16:0 Coenzyme A) + 2 Ferrocytochrome B5 => 2 Water + Palmitoleyl Coenzyme A + 2 Ferricytochrome B5  (cytosol)
   Genes: SCD or SCD5
   Evidence: PMID 15907797, 17530838, 18286258

121. Steroyl Coenzyme A, Hydrogen-Donor:Oxygen Oxidoreductase Polyunsaturated Fatty Acid Biosynthesis, EC 1.14.19.1
   Oxygen + 2 Proton + Stearoyl Coenzyme A (N-C18:0 Coenzyme A) + 2 Ferrocytochrome B5 => 2 Water + Octadecenoyl Coenzyme A (N-C18:1 Coenzyme A) + 2 Ferricytochrome B5  (cytosol)
   Genes: SCD or SCD5
   Evidence: PMID 15907797, 17530838, 18286258

122. L-Histidine:4-Aminobutanoate Ligase (AMP-Forming), EC 6.3.2.11
   Adenosine Triphosphate + 4-Aminobutanoate + L-Histidine => 2 Proton + Adenosine Monophosphate + Diphosphate + Homocarnosine  (cytosol)
   Genes: CARNS1
   Evidence: PMID 448355, 487087

123. Alpha-Aminobutyryl Histidine Hydrolase, EC 3.4.13.3
   Water + Proton + Homocarnosine => 4-Aminobutanoate + L-Histidine  (cytosol)
   Evidence: PMID 2334521, 4026801

124. Sterol O-Acyltransferase, EC 2.3.1.26
   Cholesterol + Palmitoyl Coenzyme A (N-C16:0 Coenzyme A) => Coenzyme A + Cholest-5-En-3Beta-Yl Hexadecanoate  (endoplasmic reticulum)
   Genes: SOAT1 or SOAT2
   Evidence: PMID 2760547, 7822296, 9242919

125. Sterol Esterase, EC 3.1.1.13
   Water + Cholest-5-En-3Beta-Yl Hexadecanoate => Proton + Cholesterol + Hexadecanoate (N-C16:0)  (endoplasmic reticulum)
   Genes: LIPA or CEL
   Evidence: PMID 11230747, 8112342

126. Sterol O-Acyltransferase, EC 2.3.1.26
   Cholesterol + Trans-Hexadec-2-Enoyl Coenzyme A => Coenzyme A + Cholest-5-En-3Beta-Yl (9Z-Hexadecenoate)  (endoplasmic reticulum)
   Genes: SOAT1 or SOAT2
   Evidence: PMID 2760547, 7822296, 9242919

127. Sterol Esterase, EC 3.1.1.13
   Water + Cholest-5-En-3Beta-Yl (9Z-Hexadecenoate) => Proton + Cholesterol + Hexadecenoate (N-C16:1)  (endoplasmic reticulum)
   Genes: LIPA or CEL
   Evidence: PMID 11230747, 8112342

128. Sterol O-Acyltransferase, EC 2.3.1.26
   Cholesterol + Stearoyl Coenzyme A (N-C18:0 Coenzyme A) => Coenzyme A + Cholest-5-En-3Beta-Yl Octadecanoate  (endoplasmic reticulum)
   Genes: SOAT1 or SOAT2
   Evidence: PMID 2760547, 7822296, 9242919

129. Sterol Esterase, EC 3.1.1.13
   Water + Cholest-5-En-3Beta-Yl Octadecanoate => Proton + Cholesterol + Octadecanoate (N-C18:0)  (endoplasmic reticulum)
   Genes: LIPA or CEL
   Evidence: PMID 11230747, 8112342

130. Sterol O-Acyltransferase, EC 2.3.1.26
   Cholesterol + Octadecenoyl Coenzyme A (N-C18:1 Coenzyme A) => Coenzyme A + Cholest-5-En-3B-Yl (9Z-Octadecenoate)  (endoplasmic reticulum)
   Genes: SOAT1 or SOAT2
   Evidence: PMID 2760547, 7822296, 9242919

131. Sterol Esterase, EC 3.1.1.13
   Water + Cholest-5-En-3B-Yl (9Z-Octadecenoate) => Proton + Cholesterol + Octadecenoate (N-C18:1)  (endoplasmic reticulum)
   Genes: LIPA or CEL
   Evidence: PMID 11230747, 8112342

132. Sterol O-Acyltransferase, EC 2.3.1.26
   Cholesterol + Linoleic Coenzyme A => Coenzyme A + Cholest-5-En-3Beta-Yl (9Z,12Z-Octadecadienoate)  (endoplasmic reticulum)
   Genes: SOAT1 or SOAT2
   Evidence: PMID 2760547, 7822296, 9242919

133. Sterol Esterase, EC 3.1.1.13
   Water + Cholest-5-En-3Beta-Yl (9Z,12Z-Octadecadienoate) => Proton + Cholesterol + Linoleate  (endoplasmic reticulum)
   Genes: LIPA or CEL
   Evidence: PMID 11230747, 8112342

134. Sterol O-Acyltransferase, EC 2.3.1.26
   Cholesterol + Gamma-Linolenoyl Coenzyme A => Coenzyme A + Cholest-5-En-3Beta-Yl (9Z,12Z,15Z-Octadecatrienoate)  (endoplasmic reticulum)
   Genes: SOAT1 or SOAT2
   Evidence: PMID 2760547, 7822296, 9242919

135. Sterol Esterase, EC 3.1.1.13
   Water + Cholest-5-En-3Beta-Yl (9Z,12Z,15Z-Octadecatrienoate) => Proton + Cholesterol + Alpha-Linolenate  (endoplasmic reticulum)
   Genes: LIPA or CEL
   Evidence: PMID 11230747, 8112342

136. Sterol O-Acyltransferase, EC 2.3.1.26
   Cholesterol + Gamma-Linolenoyl Coenzyme A => Coenzyme A + Cholesterol-Ester-Gamma-Lin  (endoplasmic reticulum)
   Genes: SOAT1 or SOAT2
   Evidence: PMID 2760547, 7822296, 9242919

137. Sterol Esterase, EC 3.1.1.13
   Water + Cholesterol-Ester-Gamma-Lin => Proton + Cholesterol + Gamma-Linolenate  (endoplasmic reticulum)
   Genes: LIPA or CEL
   Evidence: PMID 11230747, 8112342

138. Sterol O-Acyltransferase, EC 2.3.1.26
   Cholesterol + Arachidonoyl Coenzyme A => Coenzyme A + Cholest-5-En-3Beta-Yl (5Z,8Z,11Z,14Z-Eicosatetraenoate)  (endoplasmic reticulum)
   Genes: SOAT1 or SOAT2
   Evidence: PMID 2760547, 7822296, 9242919

139. Sterol Esterase, EC 3.1.1.13
   Water + Cholest-5-En-3Beta-Yl (5Z,8Z,11Z,14Z-Eicosatetraenoate) => Arachidonate + Proton + Cholesterol  (endoplasmic reticulum)
   Genes: LIPA or CEL
   Evidence: PMID 11230747, 8112342

Boundary reactions, extracellular space, both ways: 1-Phosphatidyl-1D-Myo-Inositol; (12S)-12-hydroxyheptadeca-5,8,10-trienoic acid (12S-HHT); 5-S-Glutathionyl-L-Dopa; 5-S-Cysteinylglycine Dopa; 5-S-Cysteinyldopa; Galactosyl Glucosyl Ceramide; Gibberellin A1; Ganglioside Gm1; N-Acetyl-Beta-D-Galactosaminyl-(1->4)-[Alpha-N-Acetylneuraminosyl-(2->3)]-Beta-D-Galactosyl-Beta-D-Glucosyl-(1<->1)-Ceramide Anion; Gm1B; Gd1B; Gt1B; Nicotinamide Adenine Dinucleotide - Reduced.

Genes: CAT, CA5A, CA5B, G6PC1, G6PC3, G6PC2, EPX, PRDX6, MPO, TXNRD1, CP, FTL, FTH1, FTMT, CYB5R3, CYB5R1, CYB5R2, ACSS2, ACSS1, IDH3G, IDH3B, IDH3A, IDH1, IDH2, ALAS1, ALAS2, ACSS3, ALPL, AKR1B1, AKR1A1, ACO2, ACO1, GLYCTK, GLB1, PDHA1, PDHB, PDHA2, BCKDHA, BCKDHB, TMEM91, SI, ALDH3A2, ALDH2, ALDH1B1, ALDH9A1, ALDH7A1, ALDOC, ALDOB, ALDOA, PFKL, OGDH, CARNS1, SCD, SCD5, ALDH3B1, ALDH3A1, ALDH3B2, ALDH1A3, DLAT, DLST, DBT, GLA, GGT5, GGT1, GGTLC1, GGT2P, LOC102724197, GGT7, GGT6, GGTLC2, HADHA, EHHADH, ECHS1, UROD, HIBCH, HSD17B7, SOAT1, SOAT2, LIPA, CEL, ADH5, AGL, CA12, CA2, CA9, CA14, CA6, CA1, CA4, CA7, CA8, CA13, ACOX3, ACOX1, ACE2, LPO, TST, CNP, CMA1, CPA1, CPA2, CPA6, CPA5, TPSAB1, TPSB2, TPSD1, UGT1A1, ACE, KL, SULT1A1, CA3, ADH1A, ADH7, ADH6, ADH1B, ADH1C, ADH4, ADHFE1, PTGR3, CES5A, CES3, CES2, CES1, CLPS, HYKK, PHYKPL

Subsystem: Miscellaneous